Tyrosine metabolism in an organism or community that the file does not name
Subsystem of B_thetaiotaomicron (behzadk/ParaGEM), a genome-scale metabolic model of an organism or community that the file does not name. It holds 3 reactions and 1 gene.
The model file names no subsystems; reactions are grouped by the subsystem or pathway that their identifiers have in BiGG, VMH, KEGG or MetaCyc, so a group may be only a fragment of its pathway.

- H2O + Nicotinamide adenine dinucleotide + 2-Hydroxy-5-carboxymethylmuconate-Semialdehyde -> 2 H+ + Nicotinamide adenine dinucleotide - reduced + 5-Carboxymethyl-2-hydroxymuconate in the cytosol. 4 carboxy 2 hydroxymuconate 6 semialdehyde dehydrogenase (EC 1.2.1.60), no gene assigned.
- 5-Carboxymethyl-2-hydroxymuconate -> 5-Carboxy-2-oxohept-3-enedioate in the cytosol. 5 carboxymethyl 2 hydroxymuconate delta isomerase (EC 5.3.3.10), no gene assigned.
- 2-Hydroxyhepta-2-4-dienedioate <-> 2-Oxohept-3-ene-1,7-dioate in the cytosol. 2-hydroxyhepta-2,4-diene-1,7-dioate isomerase, encoded by AAO78988_1.